One subsystem of output_orthofinder_from_LF82 (PaulineGHG/aucomana), a genome-scale metabolic model of an organism or community that the file does not name: 4 reactions and 4 genes.

1. glycerol-3-phosphate dehydrogenase [Nad(P)+]
   glycerone phosphate + NAD(P)H + H+ -> sn-glycerol 3-phosphate + NAD(P)+  (cytosol)
   Genes: ECIAI1_3781

2. glycerol-3-phosphate acyltransferase
   an acyl-CoA + sn-glycerol 3-phosphate -> a 1-acyl-sn-glycerol 3-phosphate + CoA  (cytosol)
   Genes: ECIAI1_4271

3. 1-acyl-sn-glycerol-3-phosphate acyltransferase
   an acyl-CoA + a 1-acyl-sn-glycerol 3-phosphate -> a 1,2-diacyl-sn-glycerol 3-phosphate + CoA  (cytosol)
   Genes: ECIAI1_3166

4. Phosphatidate cytidylyltransferase
   H+ + CTP + a 1,2-diacyl-sn-glycerol 3-phosphate -> a CDP-diacylglycerol + diphosphate  (cytosol)
   Genes: ECIAI1_0174

Subsystem: CDP-diacylglycerol biosynthesis I